# De Novo Triacylglycerol Biosynthesis TG(18:3(6Z,9Z,12Z)/20:5(5Z,8Z,11Z,14Z,17Z)/22:6(4Z,7Z,10Z,13Z,16Z,19Z)) (SMP0075773, PW076789)

Organism: Bos taurus
Category: Metabolic

## Description
A triglyceride (TG, triacylglycerol, TAG, or triacylglyceride) is an ester derived from glycerol and three fatty acids. Triglycerides are the main constituents of body fat in humans and other animals, as well as vegetable fat. They are also present in the blood to enable the bidirectional transference of adipose fat and blood glucose from the liver, and are a major component of human skin oils (Wikipedia). De novo biosynthesis of triglycerides is also known as the phosphatidic acid pathway, and it is mainly associated with the liver and adipose tissue. All membrane-localized enzymes are coloured dark green in the image. First, dihydroxyacetone phosphate (or glycerone phosphate) from glycolysis is used by the cytosolic enzyme glycerol-3-phosphate dehydrogenase [NAD(+)] to synthesize sn-glycerol 3-phosphate. Second, the mitochondrial outer membrane enzyme glycerol-3-phosphate acyltransferase esterifies an acyl-group to the sn-1 position of sn-glycerol 3-phosphate to form 1-acyl-sn-glycerol 3-phosphate (lysophosphatidic acid or LPA). The next three steps are localized to the endoplasmic reticulum membrane. The enzyme 1-acyl-sn-glycerol-3-phosphate acyltransferase converts LPA into phosphatidic acid (1,2-diacyl-sn-glycerol 3-phosphate) by esterifying an acyl-group to the sn-2 position of the glycerol backbone. Next, magnesium-dependent phosphatidate phosphatase catalyzes the conversion of phosphatidic acid into diacylglycerol. Last, the enzyme diacylglycerol O-acyltransferase synthesizes triacylglycerol from diacylglycerol and a fatty acyl-CoA.

## Proteins
Glycerol-3-phosphate dehydrogenase [NAD(+)], cytoplasmic (GPD1, Q5EA88); Dihydroxyacetone phosphate acyltransferase (GNPAT, A4IF87); Lipin 1 (LPIN1, E1BPE8); Diacylglycerol O-acyltransferase 1 (DGAT1, Q8MK44); 1-acyl-sn-glycerol-3-phosphate acyltransferase alpha (AGPAT1, Q95JH2)

## Metabolites
Coenzyme A; DG(18:3(6Z,9Z,12Z)/20:5(5Z,8Z,11Z,14Z,17Z)/0:0); Dihydroxyacetone phosphate; Docosahexaenoyl-CoA; Eicosapentaenoyl-CoA; Glycerol 3-phosphate; Hydrogen Ion; LPA(18:3(6Z,9Z,12Z)/0:0); NAD; NADH; PA(18:3(6Z,9Z,12Z)/20:5(5Z,8Z,11Z,14Z,17Z)); Phosphate; TG(18:3(6Z,9Z,12Z)/20:5(5Z,8Z,11Z,14Z,17Z)/22:6(4Z,7Z,10Z,13Z,16Z,19Z)); Water; gamma-Linolenoyl-CoA

## Reactions and transport
1. NADH + Dihydroxyacetone phosphate + Hydrogen Ion => NAD + Glycerol 3-phosphate; catalysed by Glycerol-3-phosphate dehydrogenase [NAD(+)], cytoplasmic (GPD1)
2. gamma-Linolenoyl-CoA + Glycerol 3-phosphate => Coenzyme A + LPA(18:3(6Z,9Z,12Z)/0:0); catalysed by Dihydroxyacetone phosphate acyltransferase (GNPAT)
3. Transport: LPA(18:3(6Z,9Z,12Z)/0:0) [Mitochondrial Outer Membrane] => LPA(18:3(6Z,9Z,12Z)/0:0) [Endoplasmic Reticulum Membrane]
4. Eicosapentaenoyl-CoA + LPA(18:3(6Z,9Z,12Z)/0:0) => Coenzyme A + PA(18:3(6Z,9Z,12Z)/20:5(5Z,8Z,11Z,14Z,17Z)); catalysed by 1-acyl-sn-glycerol-3-phosphate acyltransferase alpha (AGPAT1)
5. Water + PA(18:3(6Z,9Z,12Z)/20:5(5Z,8Z,11Z,14Z,17Z)) => Phosphate + DG(18:3(6Z,9Z,12Z)/20:5(5Z,8Z,11Z,14Z,17Z)/0:0); catalysed by Lipin 1 (LPIN1)
6. Docosahexaenoyl-CoA + DG(18:3(6Z,9Z,12Z)/20:5(5Z,8Z,11Z,14Z,17Z)/0:0) => Coenzyme A + TG(18:3(6Z,9Z,12Z)/20:5(5Z,8Z,11Z,14Z,17Z)/22:6(4Z,7Z,10Z,13Z,16Z,19Z)); catalysed by Diacylglycerol O-acyltransferase 1 (DGAT1)

## Linked pathways
Glycolysis via Dihydroxyacetone phosphate